One subsystem of AGORA2 Escherichia coli P0304816 2, a genome-scale metabolic model of Escherichia coli P0304816 2, version 2.01: 1145 reactions (part 4 of 5).

685. Glucuronate transport in via proton symport Isosorbide 5-Mononitrate 2-Beta-D-Glucuronide, periplasmatic
   H+ [periplasm] + Isosorbide 5-Mononitrate 2-Beta-D-Glucuronide [periplasm] → H+ [cytosol] + Isosorbide 5-Mononitrate 2-Beta-D-Glucuronide [cytosol]

686. beta-glucuronidase reaction product export Isosorbide 5-Mononitrate, periplasmatic
   Isosorbide 5-Mononitrate [cytosol] → Isosorbide 5-Mononitrate [periplasm]

687. Isosorbide 5-Mononitrate  diffusion extracellular to periplasm
   Isosorbide 5-Mononitrate [extracellular space] ⇌ Isosorbide 5-Mononitrate [periplasm]

688. Ketoprofen Glucuronide diffusion extracellular to periplasm
   Ketoprofen Glucuronide [extracellular space] ⇌ Ketoprofen Glucuronide [periplasm]

689. Glucuronate transport in via proton symport Ketoprofen Glucuronide, periplasmatic
   H+ [periplasm] + Ketoprofen Glucuronide [periplasm] → H+ [cytosol] + Ketoprofen Glucuronide [cytosol]

690. beta-glucuronidase reaction product export Ketoprofen (2-(3-Benzoylphenyl)Propionic Acid), periplasmatic
   Ketoprofen (2-(3-Benzoylphenyl)Propionic Acid) [cytosol] → Ketoprofen (2-(3-Benzoylphenyl)Propionic Acid) [periplasm]

691. Ketoprofen (2-(3-Benzoylphenyl)Propionic Acid) diffusion extracellular to periplasm
   Ketoprofen (2-(3-Benzoylphenyl)Propionic Acid) [extracellular space] ⇌ Ketoprofen (2-(3-Benzoylphenyl)Propionic Acid) [periplasm]

692. potassium diffusion extracellular to periplasm
   potassium [extracellular space] ⇌ potassium [periplasm]

693. potassium transport via uniport reversible (facilitated diffusion), periplasmatic
   potassium [periplasm] ⇌ potassium [cytosol]

694. potassium proton antiporter irreversible, periplasmatic
   H+ [periplasm] + potassium [cytosol] → H+ [cytosol] + potassium [periplasm]

695. Lactulose diffusion extracellular to periplasm
   Lactulose [extracellular space] ⇌ Lactulose [periplasm]

696. Lactulose transport via proton symport, periplasmatic
   H+ [periplasm] + Lactulose [periplasm] ⇌ H+ [cytosol] + Lactulose [cytosol]

697. D-lactate diffusion extracellular to periplasm
   D-lactate [extracellular space] ⇌ D-lactate [periplasm]

698. D-Lactate Transport via Proton Symport, periplasmatic
   H+ [periplasm] + D-lactate [periplasm] ⇌ H+ [cytosol] + D-lactate [cytosol]

699. L-lactate diffusion extracellular to periplasm
   L-lactate [extracellular space] ⇌ L-lactate [periplasm]

700. L-Lactate Reversible Transport via Proton Symport, periplasmatic
   H+ [periplasm] + L-lactate [periplasm] ⇌ H+ [cytosol] + L-lactate [cytosol]

701. Lactose diffusion extracellular to periplasm
   Lactose [extracellular space] ⇌ Lactose [periplasm]

702. lactose transport via ABC system (import), periplasmatic
   ATP [cytosol] + H2O [cytosol] + Lactose [periplasm] → ADP [cytosol] + H+ [cytosol] + Lactose [cytosol] + phosphate [cytosol]

703. Lactose transport via proton symport, periplasmatic
   H+ [periplasm] + Lactose [periplasm] ⇌ H+ [cytosol] + Lactose [cytosol]

704. L-cysteate(1-) diffusion extracellular to periplasm
   L-cysteate(1-) [extracellular space] ⇌ L-cysteate(1-) [periplasm]

705. L-cysteate transport via ABC system, periplasmatic
   L-cysteate(1-) [periplasm] + ATP [cytosol] + H2O [cytosol] → L-cysteate(1-) [cytosol] + ADP [cytosol] + H+ [cytosol] + phosphate [cytosol]

706. L-leucine diffusion extracellular to periplasm
   L-leucine [extracellular space] ⇌ L-leucine [periplasm]

707. L-leucine transport via ABC system, periplasmatic
   ATP [cytosol] + H2O [cytosol] + L-leucine [periplasm] → ADP [cytosol] + H+ [cytosol] + L-leucine [cytosol] + phosphate [cytosol]

708. L-leucine reversible transport via proton symport, periplasmatic
   H+ [periplasm] + L-leucine [periplasm] ⇌ H+ [cytosol] + L-leucine [cytosol]

709. beta-glucuronidase reaction product export Losartan-E3174/ losartan-M6, periplasmatic
   Losartan-E3174/ losartan-M6 [cytosol] → Losartan-E3174/ losartan-M6 [periplasm]

710. Losartan-E3174/ losartan-M6 diffusion extracellular to periplasm
   Losartan-E3174/ losartan-M6 [extracellular space] ⇌ Losartan-E3174/ losartan-M6 [periplasm]

711. Losartan-N1-glucuronide diffusion extracellular to periplasm
   Losartan-N1-glucuronide [extracellular space] ⇌ Losartan-N1-glucuronide [periplasm]

712. Glucuronate transport in via proton symport Losartan-N1-glucuronide, periplasmatic
   H+ [periplasm] + Losartan-N1-glucuronide [periplasm] → H+ [cytosol] + Losartan-N1-glucuronide [cytosol]

713. Losartan-M4 (glucuronide derivative) diffusion extracellular to periplasm
   Losartan-M4 (glucuronide derivative) [extracellular space] ⇌ Losartan-M4 (glucuronide derivative) [periplasm]

714. Glucuronate transport in via proton symport Losartan-M4 (glucuronide derivative), periplasmatic
   H+ [periplasm] + Losartan-M4 (glucuronide derivative) [periplasm] → H+ [cytosol] + Losartan-M4 (glucuronide derivative) [cytosol]

715. Losartan-N2-glucuronide / Losartan-M7 diffusion extracellular to periplasm
   Losartan-N2-glucuronide / Losartan-M7 [extracellular space] ⇌ Losartan-N2-glucuronide / Losartan-M7 [periplasm]

716. Glucuronate transport in via proton symport Losartan-N2-glucuronide / Losartan-M7, periplasmatic
   H+ [periplasm] + Losartan-N2-glucuronide / Losartan-M7 [periplasm] → H+ [cytosol] + Losartan-N2-glucuronide / Losartan-M7 [cytosol]

717. beta-glucuronidase reaction product export Losartan, periplasmatic
   Losartan [cytosol] → Losartan [periplasm]

718. Losartan diffusion extracellular to periplasm
   Losartan [extracellular space] ⇌ Losartan [periplasm]

719. Maltohexaose diffusion extracellular to periplasm
   Maltohexaose [extracellular space] ⇌ Maltohexaose [periplasm]

720. maltohexaose transport via ABC system, periplasmatic
   ATP [cytosol] + H2O [cytosol] + Maltohexaose [periplasm] → ADP [cytosol] + H+ [cytosol] + Maltohexaose [cytosol] + phosphate [cytosol]

721. maltotriose diffusion extracellular to periplasm
   maltotriose [extracellular space] ⇌ maltotriose [periplasm]

722. Maltotriose transport via ABC system, periplasmatic, EC 3.6.3
   ATP [cytosol] + H2O [cytosol] + maltotriose [periplasm] → ADP [cytosol] + H+ [cytosol] + maltotriose [cytosol] + phosphate [cytosol]

723. Maltose diffusion extracellular to periplasm
   Maltose [extracellular space] ⇌ Maltose [periplasm]

724. maltose transport via ABC system, periplasmatic, EC 3.6.3.19
   ATP [cytosol] + H2O [cytosol] + Maltose [periplasm] → ADP [cytosol] + H+ [cytosol] + Maltose [cytosol] + phosphate [cytosol]

725. maltose transport via PEP:Pyr PTS, periplasmatic
   Maltose [periplasm] + Phosphoenolpyruvate [cytosol] → Maltose 6-phosphate [cytosol] + Pyruvate [cytosol]

726. (S)-malate(2-) diffusion extracellular to periplasm
   L-malate [extracellular space] ⇌ L-malate [periplasm]

727. Malate transport via proton symport (2 H), periplasmatic
   2 H+ [periplasm] + L-malate [periplasm] → 2 H+ [cytosol] + L-malate [cytosol]

728. D-Mannose 6-phosphate diffusion extracellular to periplasm
   D-Mannose 6-phosphate [extracellular space] ⇌ D-Mannose 6-phosphate [periplasm]

729. Mannose-6-phosphate transport via phosphate antiport, periplasmatic
   D-Mannose 6-phosphate [periplasm] + 2 phosphate [cytosol] → D-Mannose 6-phosphate [cytosol] + 2 phosphate [periplasm]

730. mannotriose (beta-1,4) diffusion extracellular to periplasm
   mannotriose (beta-1,4) [extracellular space] ⇌ mannotriose (beta-1,4) [periplasm]

731. mannotriose transport via ABC transporter, periplasmatic
   ATP [cytosol] + H2O [cytosol] + mannotriose (beta-1,4) [periplasm] → ADP [cytosol] + H+ [cytosol] + mannotriose (beta-1,4) [cytosol] + phosphate [cytosol]

732. D-Mannose diffusion extracellular to periplasm
   D-Mannose [extracellular space] ⇌ D-Mannose [periplasm]

733. mannose transport via ABC transporter, periplasmatic
   ATP [cytosol] + H2O [cytosol] + D-Mannose [periplasm] → ADP [cytosol] + H+ [cytosol] + D-Mannose [cytosol] + phosphate [cytosol]

734. D-mannose transport via PEP:Pyr PTS, periplasmatic
   D-Mannose [periplasm] + Phosphoenolpyruvate [cytosol] → D-Mannose 6-phosphate [cytosol] + Pyruvate [cytosol]

735. Midazolam-Glucuronide diffusion extracellular to periplasm
   Midazolam-Glucuronide [extracellular space] ⇌ Midazolam-Glucuronide [periplasm]

736. Glucuronate transport in via proton symport Midazolam-glucuronide, periplasmatic
   H+ [periplasm] + Midazolam-Glucuronide [periplasm] → H+ [cytosol] + Midazolam-Glucuronide [cytosol]

737. Midazolam Glucuronide diffusion extracellular to periplasm
   Midazolam Glucuronide [extracellular space] ⇌ Midazolam Glucuronide [periplasm]

738. Glucuronate transport in via proton symport Midazolam Glucuronide, periplasmatic
   H+ [periplasm] + Midazolam Glucuronide [periplasm] → H+ [cytosol] + Midazolam Glucuronide [cytosol]

739. beta-glucuronidase reaction product export Midazolam, periplasmatic
   Midazolam [cytosol] → Midazolam [periplasm]

740. Midazolam diffusion extracellular to periplasm
   Midazolam [extracellular space] ⇌ Midazolam [periplasm]

741. Melibiose diffusion extracellular to periplasm
   Melibiose [extracellular space] ⇌ Melibiose [periplasm]

742. Melibiose transport in via symport, reversible, periplasmatic
   H+ [periplasm] + Melibiose [periplasm] ⇌ H+ [cytosol] + Melibiose [cytosol]

743. methanol diffusion extracellular to periplasm
   methanol [extracellular space] ⇌ methanol [periplasm]

744. Methanol Diffusion, periplasmatic
   methanol [periplasm] ⇌ methanol [cytosol]

745. L-methionyl-L-alanine diffusion extracellular to periplasm
   L-methionyl-L-alanine [extracellular space] ⇌ L-methionyl-L-alanine [periplasm]

746. L-methionyl-L-alanine transport via ABC system, periplasmatic
   ATP [cytosol] + H2O [cytosol] + L-methionyl-L-alanine [periplasm] → ADP [cytosol] + H+ [cytosol] + L-methionyl-L-alanine [cytosol] + phosphate [cytosol]

747. L-methionine-R-sulfoxide diffusion extracellular to periplasm
   L-methionine-R-sulfoxide [extracellular space] ⇌ L-methionine-R-sulfoxide [periplasm]

748. L-methionine R-oxide transport via ABC system, periplasmatic
   ATP [cytosol] + H2O [cytosol] + L-methionine-R-sulfoxide [periplasm] → ADP [cytosol] + H+ [cytosol] + L-methionine-R-sulfoxide [cytosol] + phosphate [cytosol]

749. L-Methionine Sulfoxide diffusion extracellular to periplasm
   L-Methionine Sulfoxide [extracellular space] ⇌ L-Methionine Sulfoxide [periplasm]

750. L-methionine S-oxide transport via ABC system, periplasmatic
   ATP [cytosol] + H2O [cytosol] + L-Methionine Sulfoxide [periplasm] → ADP [cytosol] + H+ [cytosol] + L-Methionine Sulfoxide [cytosol] + phosphate [cytosol]

751. D-Methionine diffusion extracellular to periplasm
   D-Methionine [extracellular space] ⇌ D-Methionine [periplasm]

752. D-methionine transport via ABC system, periplasmatic
   ATP [cytosol] + H2O [cytosol] + D-Methionine [periplasm] → ADP [cytosol] + H+ [cytosol] + D-Methionine [cytosol] + phosphate [cytosol]

753. L-methionine diffusion extracellular to periplasm
   L-methionine [extracellular space] ⇌ L-methionine [periplasm]

754. L-methionine transport via ABC system, periplasmatic
   ATP [cytosol] + H2O [cytosol] + L-methionine [periplasm] → ADP [cytosol] + H+ [cytosol] + L-methionine [cytosol] + phosphate [cytosol]

755. magnesium diffusion extracellular to periplasm
   magnesium [extracellular space] ⇌ magnesium [periplasm]

756. magnesium transport via ABC system, periplasmatic
   ATP [cytosol] + H2O [cytosol] + magnesium [periplasm] → ADP [cytosol] + H+ [cytosol] + magnesium [cytosol] + phosphate [cytosol]

757. magnesium transport in/out via permease (no H+), periplasmatic
   magnesium [cytosol] ⇌ magnesium [periplasm]

758. Misonidazole Glucuronide diffusion extracellular to periplasm
   Misonidazole Glucuronide [extracellular space] ⇌ Misonidazole Glucuronide [periplasm]

759. Glucuronate transport in via proton symport Misonidazole Glucuronide, periplasmatic
   H+ [periplasm] + Misonidazole Glucuronide [periplasm] → H+ [cytosol] + Misonidazole Glucuronide [cytosol]

760. beta-glucuronidase reaction product export Misonidazole, periplasmatic
   Misonidazole [cytosol] → Misonidazole [periplasm]

761. Misonidazole diffusion extracellular to periplasm
   Misonidazole [extracellular space] ⇌ Misonidazole [periplasm]

762. Menaquinone Secretion/ Uptake (Menaquinone 8), periplasmatic
   Menaquinone 8 [cytosol] ⇌ Menaquinone 8 [periplasm]

763. Menaquinone 8 diffusion extracellular to periplasm
   Menaquinone 8 [extracellular space] ⇌ Menaquinone 8 [periplasm]

764. Mn2+ diffusion extracellular to periplasm
   Mn2+ [extracellular space] ⇌ Mn2+ [periplasm]

765. manganese transport in via proton symport, periplasmatic
   H+ [periplasm] + Mn2+ [periplasm] → H+ [cytosol] + Mn2+ [cytosol]

766. D-Mannitol diffusion extracellular to periplasm
   D-Mannitol [extracellular space] ⇌ D-Mannitol [periplasm]

767. mannitol transport via PEP:Pyr PTS, periplasmatic
   D-Mannitol [periplasm] + Phosphoenolpyruvate [cytosol] → D-Mannitol 1-phosphate [cytosol] + Pyruvate [cytosol]

768. 3-(n-Morpholino)Propanesulfonic Acid diffusion extracellular to periplasm
   3-(n-Morpholino)Propanesulfonic Acid [extracellular space] ⇌ 3-(n-Morpholino)Propanesulfonic Acid [periplasm]

769. MOPS transport via ABC system, periplasmatic
   ATP [cytosol] + H2O [cytosol] + 3-(n-Morpholino)Propanesulfonic Acid [periplasm] → ADP [cytosol] + H+ [cytosol] + 3-(n-Morpholino)Propanesulfonic Acid [cytosol] + phosphate [cytosol]

770. Menaquinone 7 secretion, periplasmatic
   Menaquinone 7 [cytosol] → Menaquinone 7 [periplasm]

771. Menaquinone 7 diffusion extracellular to periplasm
   Menaquinone 7 [extracellular space] ⇌ Menaquinone 7 [periplasm]

772. Morphine 3-Glucuronide diffusion extracellular to periplasm
   Morphine 3-Glucuronide [extracellular space] ⇌ Morphine 3-Glucuronide [periplasm]

773. Glucuronate transport in via proton symport Morphine 3-Glucuronide, periplasmatic
   H+ [periplasm] + Morphine 3-Glucuronide [periplasm] → H+ [cytosol] + Morphine 3-Glucuronide [cytosol]

774. Morphine 6-Glucuronide diffusion extracellular to periplasm
   Morphine 6-Glucuronide [extracellular space] ⇌ Morphine 6-Glucuronide [periplasm]

775. Glucuronate transport in via proton symport Morphine 6-Glucuronide, periplasmatic
   H+ [periplasm] + Morphine 6-Glucuronide [periplasm] → H+ [cytosol] + Morphine 6-Glucuronide [cytosol]

776. beta-glucuronidase reaction product export Morphine, periplasmatic
   Morphine [cytosol] → Morphine [periplasm]

777. Morphine diffusion extracellular to periplasm
   Morphine [extracellular space] ⇌ Morphine [periplasm]

778. methanesulfonate diffusion extracellular to periplasm
   methanesulfonate [extracellular space] ⇌ methanesulfonate [periplasm]

779. methanesulfonate transport via ABC system (periplasm), periplasmatic
   ATP [cytosol] + H2O [cytosol] + methanesulfonate [periplasm] → ADP [cytosol] + H+ [cytosol] + methanesulfonate [cytosol] + phosphate [cytosol]

780. Transport of Thf, Extracellular , periplasmatic
   5-Methyltetrahydrofolate [cytosol] → 5-Methyltetrahydrofolate [periplasm]

781. Metronidazole Beta-D-Glucuronide diffusion extracellular to periplasm
   Metronidazole Beta-D-Glucuronide [extracellular space] ⇌ Metronidazole Beta-D-Glucuronide [periplasm]

782. Glucuronate transport in via proton symport Metronidazole Beta-D-Glucuronide, periplasmatic
   H+ [periplasm] + Metronidazole Beta-D-Glucuronide [periplasm] → H+ [cytosol] + Metronidazole Beta-D-Glucuronide [cytosol]

783. beta-glucuronidase reaction product export Metronidazole, periplasmatic
   Metronidazole [cytosol] → Metronidazole [periplasm]

784. Metronidazole diffusion extracellular to periplasm
   Metronidazole [extracellular space] ⇌ Metronidazole [periplasm]

785. Sodium diffusion extracellular to periplasm
   Sodium [extracellular space] ⇌ Sodium [periplasm]

786. Nicotinic acid transport by proton symport reversible, periplasmatic
   H+ [cytosol] + Nicotinate [cytosol] ⇌ H+ [periplasm] + Nicotinate [periplasm]

787. Nicotinate diffusion extracellular to periplasm
   Nicotinate [extracellular space] ⇌ Nicotinate [periplasm]

788. Sodium Proton Antiporter (H:Na Is 1:1), periplasmatic
   H+ [periplasm] + Sodium [cytosol] ⇌ H+ [cytosol] + Sodium [periplasm]

789. Nicotinamide transport by proton symport reversible, periplasmatic
   H+ [cytosol] + Nicotinamide [cytosol] ⇌ H+ [periplasm] + Nicotinamide [periplasm]

790. Nicotinamide diffusion extracellular to periplasm
   Nicotinamide [extracellular space] ⇌ Nicotinamide [periplasm]

791. Nitrosochloramphenicol diffusion extracellular to periplasm
   Nitrosochloramphenicol [extracellular space] ⇌ Nitrosochloramphenicol [periplasm]

792. Transport of Ammonium ion, periplasmatic
   Ammonium [periplasm] ⇌ Ammonium [cytosol]

793. Ammonium diffusion extracellular to periplasm
   Ammonium [extracellular space] ⇌ Ammonium [periplasm]

794. NMN diffusion extracellular to periplasm
   NMN [extracellular space] ⇌ NMN [periplasm]

795. NMN permease, periplasmatic
   NMN [periplasm] → NMN [cytosol]

796. Nitrite diffusion extracellular to periplasm
   Nitrite [extracellular space] ⇌ Nitrite [periplasm]

797. nitrite transport in via proton symport, irreversible, periplasmatic
   H+ [periplasm] + Nitrite [periplasm] → H+ [cytosol] + Nitrite [cytosol]

798. nitrate transport in via nitrite antiport, periplasmatic
   Nitrite [cytosol] + Nitrate [periplasm] → Nitrite [periplasm] + Nitrate [cytosol]

799. Nitrate diffusion extracellular to periplasm
   Nitrate [extracellular space] ⇌ Nitrate [periplasm]

800. nitrate transport via ABC system, periplasmatic, EC 3.6.3.26
   ATP [cytosol] + H2O [cytosol] + Nitrate [periplasm] → ADP [cytosol] + H+ [cytosol] + Nitrate [cytosol] + phosphate [cytosol]

801. Nisoldipine (M5) Glucuronide diffusion extracellular to periplasm
   Nisoldipine (M5) Glucuronide [extracellular space] ⇌ Nisoldipine (M5) Glucuronide [periplasm]

802. Glucuronate transport in via proton symport Nisoldipine (M5) Glucuronide, periplasmatic
   H+ [periplasm] + Nisoldipine (M5) Glucuronide [periplasm] → H+ [cytosol] + Nisoldipine (M5) Glucuronide [cytosol]

803. beta-glucuronidase reaction product export Nisoldipine (M5), periplasmatic
   Nisoldipine (M5) [cytosol] → Nisoldipine (M5) [periplasm]

804. Nisoldipine (M5) diffusion extracellular to periplasm
   Nisoldipine (M5) [extracellular space] ⇌ Nisoldipine (M5) [periplasm]

805. Norverapamil Glucuronide diffusion extracellular to periplasm
   Norverapamil Glucuronide [extracellular space] ⇌ Norverapamil Glucuronide [periplasm]

806. Glucuronate transport in via proton symport Norverapamil Glucuronide, periplasmatic
   H+ [periplasm] + Norverapamil Glucuronide [periplasm] → H+ [cytosol] + Norverapamil Glucuronide [cytosol]

807. Norverapamil diffusion extracellular to periplasm
   Norverapamil [extracellular space] ⇌ Norverapamil [periplasm]

808. Nitrazepam, Benzalin, Neozepam diffusion extracellular to periplasm
   Nitrazepam, Benzalin, Neozepam [extracellular space] ⇌ Nitrazepam, Benzalin, Neozepam [periplasm]

809. N-Hydroxylated Phenacetin Glucuronide diffusion extracellular to periplasm
   N-Hydroxylated Phenacetin Glucuronide [extracellular space] ⇌ N-Hydroxylated Phenacetin Glucuronide [periplasm]

810. Glucuronate transport in via proton symport N-Hydroxylated Phenacetin Glucuronide, periplasmatic
   N-Hydroxylated Phenacetin Glucuronide [periplasm] + H+ [periplasm] → N-Hydroxylated Phenacetin Glucuronide [cytosol] + H+ [cytosol]

811. beta-glucuronidase reaction product export N-Hydroxylated Phenacetin, periplasmatic
   N-Hydroxylated Phenacetin [cytosol] → N-Hydroxylated Phenacetin [periplasm]

812. N-Hydroxylated Phenacetin diffusion extracellular to periplasm
   N-Hydroxylated Phenacetin [extracellular space] ⇌ N-Hydroxylated Phenacetin [periplasm]

813. O2 transport in via diffusion, periplasmatic
   O2 [periplasm] → O2 [cytosol]

814. O2 diffusion extracellular to periplasm
   O2 [extracellular space] ⇌ O2 [periplasm]

815. octadecanoate (n-C18:0) diffusion extracellular to periplasm
   octadecanoate (n-C18:0) [extracellular space] ⇌ octadecanoate (n-C18:0) [periplasm]

816. Octadecanoate transport via proton symport, periplasmatic
   H+ [periplasm] + octadecanoate (n-C18:0) [periplasm] → H+ [cytosol] + octadecanoate (n-C18:0) [cytosol]

817. O-Desmethylepigalantamine Glucuronide diffusion extracellular to periplasm
   O-Desmethylepigalantamine Glucuronide [extracellular space] ⇌ O-Desmethylepigalantamine Glucuronide [periplasm]

818. Glucuronate transport in via proton symport O-Desmethylepigalantamine Glucuronide, periplasmatic
   H+ [periplasm] + O-Desmethylepigalantamine Glucuronide [periplasm] → H+ [cytosol] + O-Desmethylepigalantamine Glucuronide [cytosol]

819. beta-glucuronidase reaction product export O-Desmethylepigalantamine, periplasmatic
   O-Desmethylepigalantamine [cytosol] → O-Desmethylepigalantamine [periplasm]

820. O-Desmethylepigalantamine diffusion extracellular to periplasm
   O-Desmethylepigalantamine [extracellular space] ⇌ O-Desmethylepigalantamine [periplasm]

821. O-Desmethylgalantamine Glucuronide diffusion extracellular to periplasm
   O-Desmethylgalantamine Glucuronide [extracellular space] ⇌ O-Desmethylgalantamine Glucuronide [periplasm]

822. Glucuronate transport in via proton symport O-Desmethylgalantamine Glucuronide, periplasmatic
   H+ [periplasm] + O-Desmethylgalantamine Glucuronide [periplasm] → H+ [cytosol] + O-Desmethylgalantamine Glucuronide [cytosol]

823. beta-glucuronidase reaction product export O-Desmethylgalantamine, periplasmatic
   O-Desmethylgalantamine [cytosol] → O-Desmethylgalantamine [periplasm]

824. O-Desmethylgalantamine diffusion extracellular to periplasm
   O-Desmethylgalantamine [extracellular space] ⇌ O-Desmethylgalantamine [periplasm]

825. Etravarine Monohydroxylated Glucuronide (M7) diffusion extracellular to periplasm
   Etravarine Monohydroxylated Glucuronide (M7) [extracellular space] ⇌ Etravarine Monohydroxylated Glucuronide (M7) [periplasm]

826. Glucuronate transport in via proton symport Etravarine Monohydroxylated Glucuronide (M7), periplasmatic
   H+ [periplasm] + Etravarine Monohydroxylated Glucuronide (M7) [periplasm] → H+ [cytosol] + Etravarine Monohydroxylated Glucuronide (M7) [cytosol]

827. beta-glucuronidase reaction product export Etravarine Monohydroxylated (M1  M2  M3), periplasmatic
   Etravarine Monohydroxylated (M1, M2, M3) [cytosol] → Etravarine Monohydroxylated (M1, M2, M3) [periplasm]

828. Etravarine Monohydroxylated (M1, M2, M3) diffusion extracellular to periplasm
   Etravarine Monohydroxylated (M1, M2, M3) [extracellular space] ⇌ Etravarine Monohydroxylated (M1, M2, M3) [periplasm]

829. Phenobarbital O-Glucuronide diffusion extracellular to periplasm
   Phenobarbital O-Glucuronide [extracellular space] ⇌ Phenobarbital O-Glucuronide [periplasm]

830. Glucuronate transport in via proton symport Phenobarbital O-Glucuronide, periplasmatic
   H+ [periplasm] + Phenobarbital O-Glucuronide [periplasm] → H+ [cytosol] + Phenobarbital O-Glucuronide [cytosol]

831. beta-glucuronidase reaction product export P-Hydroxyphenobarbital, periplasmatic
   P-Hydroxyphenobarbital [cytosol] → P-Hydroxyphenobarbital [periplasm]

832. P-Hydroxyphenobarbital diffusion extracellular to periplasm
   P-Hydroxyphenobarbital [extracellular space] ⇌ P-Hydroxyphenobarbital [periplasm]

833. phenylacetate diffusion extracellular to periplasm
   phenylacetate [extracellular space] ⇌ phenylacetate [periplasm]

834. phenylacetate transport in via proton symporter, periplasmatic
   H+ [periplasm] + phenylacetate [periplasm] ⇌ H+ [cytosol] + phenylacetate [cytosol]

835. Lead diffusion extracellular to periplasm
   Lead [extracellular space] ⇌ Lead [periplasm]

836. Lead (Pb+2) ABC transporter, periplasmatic
   ATP [cytosol] + H2O [cytosol] + Lead [cytosol] → ADP [cytosol] + H+ [cytosol] + Lead [periplasm] + phosphate [cytosol]

837. p-Cresol diffusion extracellular to periplasm
   p-Cresol [extracellular space] ⇌ p-Cresol [periplasm]

838. p-cresol transport via proton symport, periplasmatic
   H+ [periplasm] + p-Cresol [periplasm] ⇌ H+ [cytosol] + p-Cresol [cytosol]

839. Protoheme diffusion extracellular to periplasm
   Protoheme [extracellular space] ⇌ Protoheme [periplasm]

840. Heme transport via ABC system, periplasmatic
   ATP [cytosol] + H2O [cytosol] + Protoheme [periplasm] → ADP [cytosol] + H+ [cytosol] + Protoheme [cytosol] + phosphate [cytosol]

841. L-phenylalanine diffusion extracellular to periplasm
   L-phenylalanine [extracellular space] ⇌ L-phenylalanine [periplasm]

842. L-phenylalanine transport via proton symport, periplasmatic
   H+ [periplasm] + L-phenylalanine [periplasm] → H+ [cytosol] + L-phenylalanine [cytosol]

843. Transport of L-Phenylalanine  via Diffusion, periplasmatic
   L-phenylalanine [periplasm] ⇌ L-phenylalanine [cytosol]

844. 3-(3-Hydroxyphenyl)Propionate Glucuronide diffusion extracellular to periplasm
   3-(3-Hydroxyphenyl)Propionate Glucuronide [extracellular space] ⇌ 3-(3-Hydroxyphenyl)Propionate Glucuronide [periplasm]

845. Glucuronate transport in via proton symport 3-(3-Hydroxyphenyl)Propionate Glucuronide, periplasmatic
   H+ [periplasm] + 3-(3-Hydroxyphenyl)Propionate Glucuronide [periplasm] → H+ [cytosol] + 3-(3-Hydroxyphenyl)Propionate Glucuronide [cytosol]

846. beta-glucuronidase reaction product export 3-(3-hydroxyphenyl)propionate, periplasmatic
   p-hydroxyphenylpropionic acid [cytosol] → p-hydroxyphenylpropionic acid [periplasm]

847. p-hydroxyphenylpropionic acid diffusion extracellular to periplasm
   p-hydroxyphenylpropionic acid [extracellular space] ⇌ p-hydroxyphenylpropionic acid [periplasm]

848. Phenacetin Glucuronide diffusion extracellular to periplasm
   Phenacetin Glucuronide [extracellular space] ⇌ Phenacetin Glucuronide [periplasm]

849. Glucuronate transport in via proton symport Phenacetin Glucuronide, periplasmatic
   H+ [periplasm] + Phenacetin Glucuronide [periplasm] → H+ [cytosol] + Phenacetin Glucuronide [cytosol]

850. Pimelate diffusion extracellular to periplasm
   Pimelate [extracellular space] ⇌ Pimelate [periplasm]

851. pimelate transport via diffusion, reversible, periplasmatic
   Pimelate [periplasm] ⇌ Pimelate [cytosol]

852. phosphate transport via ABC system, periplasmatic
   ATP [cytosol] + H2O [cytosol] + phosphate [periplasm] → ADP [cytosol] + H+ [cytosol] + 2 phosphate [cytosol]

853. PIt6b irreversible, periplasmatic
   H+ [periplasm] + phosphate [periplasm] → H+ [cytosol] + phosphate [cytosol]

854. PIt7ir, periplasmatic
   3 Sodium [periplasm] + phosphate [periplasm] → 3 Sodium [cytosol] + phosphate [cytosol]

855. hydrogenphosphate diffusion extracellular to periplasm
   phosphate [extracellular space] ⇌ phosphate [periplasm]

856. (R)-Pantothenate diffusion extracellular to periplasm
   (R)-Pantothenate [extracellular space] ⇌ (R)-Pantothenate [periplasm]

857. Pantothenate sodium symporter, periplasmatic
   Sodium [periplasm] + (R)-Pantothenate [periplasm] → Sodium [cytosol] + (R)-Pantothenate [cytosol]

858. Propionate transport via proton symport reversible, periplasmatic
   H+ [cytosol] + Propionate [cytosol] ⇌ H+ [periplasm] + Propionate [periplasm]

859. propionate diffusion extracellular to periplasm
   Propionate [extracellular space] ⇌ Propionate [periplasm]

860. Diphosphate export via proton symport, periplasmatic
   H+ [cytosol] + Diphosphate [cytosol] → H+ [periplasm] + Diphosphate [periplasm]

861. Diphosphate diffusion extracellular to periplasm
   Diphosphate [extracellular space] ⇌ Diphosphate [periplasm]

862. Phenylpropanoate diffusion extracellular to periplasm
   Phenylpropanoate [extracellular space] ⇌ Phenylpropanoate [periplasm]

863. 3-phenylpropionate transport via proton symport, reversible, periplasmatic
   H+ [periplasm] + Phenylpropanoate [periplasm] ⇌ H+ [cytosol] + Phenylpropanoate [cytosol]

864. Probenecid Acyl Beta-D-Glucuronide diffusion extracellular to periplasm
   Probenecid Acyl Beta-D-Glucuronide [extracellular space] ⇌ Probenecid Acyl Beta-D-Glucuronide [periplasm]

865. Glucuronate transport in via proton symport Probenecid Acyl Beta-D-Glucuronide, periplasmatic
   H+ [periplasm] + Probenecid Acyl Beta-D-Glucuronide [periplasm] → H+ [cytosol] + Probenecid Acyl Beta-D-Glucuronide [cytosol]

866. beta-glucuronidase reaction product export Probenecid, periplasmatic
   Probenecid [cytosol] → Probenecid [periplasm]

867. Probenecid diffusion extracellular to periplasm
   Probenecid [extracellular space] ⇌ Probenecid [periplasm]

868. Prontosil Glucuronide diffusion extracellular to periplasm
   Prontosil Glucuronide [extracellular space] ⇌ Prontosil Glucuronide [periplasm]

869. Glucuronate transport in via proton symport Prontosil Glucuronide, periplasmatic
   H+ [periplasm] + Prontosil Glucuronide [periplasm] → H+ [cytosol] + Prontosil Glucuronide [cytosol]

870. beta-glucuronidase reaction product export Prontosil, periplasmatic
   Prontosil [cytosol] → Prontosil [periplasm]

871. Prontosil diffusion extracellular to periplasm
   Prontosil [extracellular space] ⇌ Prontosil [periplasm]

872. Propranolol Glucuronide diffusion extracellular to periplasm
   Propranolol Glucuronide [extracellular space] ⇌ Propranolol Glucuronide [periplasm]

873. Glucuronate transport in via proton symport Propranolol Glucuronide, periplasmatic
   H+ [periplasm] + Propranolol Glucuronide [periplasm] → H+ [cytosol] + Propranolol Glucuronide [cytosol]

874. beta-glucuronidase reaction product export Propranolol, periplasmatic
   Propranolol [cytosol] → Propranolol [periplasm]

875. Propranolol diffusion extracellular to periplasm
   Propranolol [extracellular space] ⇌ Propranolol [periplasm]

876. L-proline diffusion extracellular to periplasm
   L-proline [extracellular space] ⇌ L-proline [periplasm]

877. Transport of Proline via Pat4, periplasmatic
   L-proline [periplasm] ⇌ L-proline [cytosol]

878. L-proline transport via ABC system, periplasmatic
   ATP [cytosol] + H2O [cytosol] + L-proline [periplasm] → ADP [cytosol] + H+ [cytosol] + phosphate [cytosol] + L-proline [cytosol]

879. L proline transport in via proton symport, periplasmatic
   H+ [periplasm] + L-proline [periplasm] → H+ [cytosol] + L-proline [cytosol]

880. Na+/Proline-L Symporter, periplasmatic
   Sodium [periplasm] + L-proline [periplasm] → Sodium [cytosol] + L-proline [cytosol]

881. Paroxetine Mii Glucuronide diffusion extracellular to periplasm
   Paroxetine Mii Glucuronide [extracellular space] ⇌ Paroxetine Mii Glucuronide [periplasm]

882. Glucuronate transport in via proton symport Paroxetine Mii Glucuronide, periplasmatic
   H+ [periplasm] + Paroxetine Mii Glucuronide [periplasm] → H+ [cytosol] + Paroxetine Mii Glucuronide [cytosol]

883. beta-glucuronidase reaction product export Paroxetine Mii, periplasmatic
   Paroxetine Mii [cytosol] → Paroxetine Mii [periplasm]

884. Paroxetine Mii diffusion extracellular to periplasm
   Paroxetine Mii [extracellular space] ⇌ Paroxetine Mii [periplasm]

885. Paroxetine Mi Glucuronide diffusion extracellular to periplasm
   Paroxetine Mi Glucuronide [extracellular space] ⇌ Paroxetine Mi Glucuronide [periplasm]

886. Glucuronate transport in via proton symport Paroxetine Mi Glucuronide, periplasmatic
   H+ [periplasm] + Paroxetine Mi Glucuronide [periplasm] → H+ [cytosol] + Paroxetine Mi Glucuronide [cytosol]

887. beta-glucuronidase reaction product export Paroxetine Mi, periplasmatic
   Paroxetine Mi [cytosol] → Paroxetine Mi [periplasm]

888. Paroxetine Mi diffusion extracellular to periplasm
   Paroxetine Mi [extracellular space] ⇌ Paroxetine Mi [periplasm]

889. pitavastatin-glucuronide diffusion extracellular to periplasm
   pitavastatin-glucuronide [extracellular space] ⇌ pitavastatin-glucuronide [periplasm]

890. Glucuronate transport in via proton symport pitavastatin-glucuronide, periplasmatic
   H+ [periplasm] + pitavastatin-glucuronide [periplasm] → H+ [cytosol] + pitavastatin-glucuronide [cytosol]

891. beta-glucuronidase reaction product export pitavastatin, periplasmatic
   pitavastatin [cytosol] → pitavastatin [periplasm]

892. pitavastatin diffusion extracellular to periplasm
   pitavastatin [extracellular space] ⇌ pitavastatin [periplasm]

893. pravastatin glucuronide diffusion extracellular to periplasm
   pravastatin glucuronide [extracellular space] ⇌ pravastatin glucuronide [periplasm]

894. Glucuronate transport in via proton symport pravastatin glucuronide, periplasmatic
   H+ [periplasm] + pravastatin glucuronide [periplasm] → H+ [cytosol] + pravastatin glucuronide [cytosol]

895. beta-glucuronidase reaction product export pravastatin, periplasmatic
   pravastatin [cytosol] → pravastatin [periplasm]

896. pravastatin diffusion extracellular to periplasm
   pravastatin [extracellular space] ⇌ pravastatin [periplasm]

897. Pyridoxamine diffusion extracellular to periplasm
   Pyridoxamine [extracellular space] ⇌ Pyridoxamine [periplasm]

898. Pyridoxamine transport via ECF transporter, periplasmatic
   ATP [cytosol] + H2O [cytosol] + Pyridoxamine [periplasm] → ADP [cytosol] + H+ [cytosol] + phosphate [cytosol] + Pyridoxamine [cytosol]

899. Pyridoxine diffusion extracellular to periplasm
   Pyridoxine [extracellular space] ⇌ Pyridoxine [periplasm]

900. Pyridoxine transport via ECF transporter, periplasmatic
   ATP [cytosol] + H2O [cytosol] + Pyridoxine [periplasm] → ADP [cytosol] + H+ [cytosol] + phosphate [cytosol] + Pyridoxine [cytosol]

901. Pyridoxal diffusion extracellular to periplasm
   Pyridoxal [extracellular space] ⇌ Pyridoxal [periplasm]

902. Pyridoxal transport via ECF transporter, periplasmatic
   ATP [cytosol] + H2O [cytosol] + Pyridoxal [periplasm] → ADP [cytosol] + H+ [cytosol] + phosphate [cytosol] + Pyridoxal [cytosol]

903. Ubiquinone-8 diffusion extracellular to periplasm
   Ubiquinone-8 [extracellular space] ⇌ Ubiquinone-8 [periplasm]

904. Lactam N-Glucuronide Of R406 diffusion extracellular to periplasm
   Lactam N-Glucuronide Of R406 [extracellular space] ⇌ Lactam N-Glucuronide Of R406 [periplasm]

905. Glucuronate transport in via proton symport Lactam N-Glucuronide Of R406, periplasmatic
   H+ [periplasm] + Lactam N-Glucuronide Of R406 [periplasm] → H+ [cytosol] + Lactam N-Glucuronide Of R406 [cytosol]

906. beta-glucuronidase reaction product export R406, periplasmatic
   R406 [cytosol] → R406 [periplasm]

907. R406 diffusion extracellular to periplasm
   R406 [extracellular space] ⇌ R406 [periplasm]

908. Glucuronide R529 diffusion extracellular to periplasm
   Glucuronide R529 [extracellular space] ⇌ Glucuronide R529 [periplasm]

909. Glucuronate transport in via proton symport Glucuronide R529, periplasmatic
   H+ [periplasm] + Glucuronide R529 [periplasm] → H+ [cytosol] + Glucuronide R529 [cytosol]

910. beta-glucuronidase reaction product export R529, periplasmatic
   R529 [cytosol] → R529 [periplasm]

911. R529 diffusion extracellular to periplasm
   R529 [extracellular space] ⇌ R529 [periplasm]

912. R788 (Fostamatinib) diffusion extracellular to periplasm
   R788 (Fostamatinib) [extracellular space] ⇌ R788 (Fostamatinib) [periplasm]

913. regorafenib-N-?î?Ö-glucuronide diffusion extracellular to periplasm
   regorafenib-N-ß-glucuronide [extracellular space] ⇌ regorafenib-N-ß-glucuronide [periplasm]

914. Glucuronate transport in via proton symport regorafenib-glucuronide, periplasmatic
   H+ [periplasm] + regorafenib-N-ß-glucuronide [periplasm] → H+ [cytosol] + regorafenib-N-ß-glucuronide [cytosol]

915. beta-glucuronidase reaction product export regorafenib, periplasmatic
   Regorafenib [cytosol] → Regorafenib [periplasm]

916. Regorafenib diffusion extracellular to periplasm
   Regorafenib [extracellular space] ⇌ Regorafenib [periplasm]

917. Repaglinide Acyl-Beta-D-Glucuronide diffusion extracellular to periplasm
   Repaglinide Acyl-Beta-D-Glucuronide [extracellular space] ⇌ Repaglinide Acyl-Beta-D-Glucuronide [periplasm]

918. Glucuronate transport in via proton symport Repaglinide Acyl-Beta-D-Glucuronide, periplasmatic
   H+ [periplasm] + Repaglinide Acyl-Beta-D-Glucuronide [periplasm] → H+ [cytosol] + Repaglinide Acyl-Beta-D-Glucuronide [cytosol]

919. beta-glucuronidase reaction product export Repaglinide, periplasmatic
   Repaglinide [cytosol] → Repaglinide [periplasm]

920. Repaglinide diffusion extracellular to periplasm
   Repaglinide [extracellular space] ⇌ Repaglinide [periplasm]

921. Riboflavin diffusion extracellular to periplasm
   Riboflavin [extracellular space] ⇌ Riboflavin [periplasm]

922. riboflavin transport in via proton symport reversible, periplasmatic
   H+ [periplasm] + Riboflavin [periplasm] ⇌ H+ [cytosol] + Riboflavin [cytosol]

923. D-ribose diffusion extracellular to periplasm
   D-ribose [extracellular space] ⇌ D-ribose [periplasm]

924. D-ribose transport via ABC system, periplasmatic, EC 3.6.3.17
   ATP [cytosol] + H2O [cytosol] + D-ribose [periplasm] → ADP [cytosol] + H+ [cytosol] + phosphate [cytosol] + D-ribose [cytosol]

925. D-ribose transport out via ABC system, periplasmatic
   ATP [cytosol] + H2O [cytosol] + D-ribose [cytosol] → ADP [cytosol] + H+ [cytosol] + phosphate [cytosol] + D-ribose [periplasm]

926. L-Rhamnose diffusion extracellular to periplasm
   L-Rhamnose [extracellular space] ⇌ L-Rhamnose [periplasm]

Subsystem: Transport, periplasmatic